AGORA2 Streptococcus pneumoniae EU NP04: Fructose and mannose metabolism
Organism: Streptococcus pneumoniae EU NP04
7 reactions and 7 genes.

- D-Fructose 1-phosphate <=> Dihydroxyacetone phosphate + D-Glyceraldehyde in the cytosol. D-Fructose 1-Phosphate D-Glyceraldehyde-3-Phosphate-Lyase (EC 4.1.2.13), encoded by CN48_RS06500.
- L-Fuculose 1-phosphate <=> Dihydroxyacetone phosphate + (S)-lactaldehyde in the cytosol. L-fuculose 1-phosphate aldolase (EC 4.1.2.17), encoded by CN48_RS13540.
- L-fucose <=> L-fuculose in the cytosol. L-fucose isomerase (EC 5.3.1.25), encoded by CN48_RS13500.
- ATP + L-fuculose => ADP + L-Fuculose 1-phosphate + H+ in the cytosol. L-fuculokinase (EC 2.7.1.51), encoded by CN48_RS13545.
- ATP + D-Fructose => ADP + D-Fructose 6-phosphate + H+ in the cytosol. Hexokinase (D-Fructose:ATP) (EC 2.7.1.1, 2.7.1.4), encoded by CN48_RS11615.
- D-Mannose 6-phosphate <=> D-Fructose 6-phosphate in the cytosol. Mannose-6-Phosphate Isomerase (EC 5.3.1.8), encoded by CN48_RS07210.
- H2O + mannotriose (beta-1,4) <=> D-Galactose + Melibiose in the cytosol. Alpha-galactosidase (EC 3.2.1.22), encoded by CN48_RS12515.